Nitrogen metabolism in an organism or community that the file does not name
Subsystem of nonGapfilledEcoliModel (Tjmoutinho/CANYUNs), a genome-scale metabolic model of an organism or community that the file does not name. It holds 15 reactions and 20 genes.
The model file names no subsystems; reactions are grouped by the subsystem or pathway that their identifiers have in BiGG, VMH, KEGG or MetaCyc, so a group may be only a fragment of its pathway.

reaction | equation | compartment | EC | gene rule | PMID
4-(2-Aminoethyl)-1,2-benzenediol:oxygen oxidoreductase(deaminating)(flavin-containing) | Dopamine + H2O + O2 -> 3,4-Dihydroxyphenylacetaldehyde + Hydrogen peroxide + Ammonium | periplasm | 1.4.3.21, 1.4.3.4, 1.4.9.2 | fig_511145_12_peg_1449_b1386_VBIEscCol129921_1449_ | -
Allantoinase | Allantoin + H2O -> Allantoate + H+ | cytosol | 3.5.2.5 | fig_511145_12_peg_532_b0512_VBIEscCol129921_0532_ | -
Carbamate kinase | ATP + CO2 + Ammonium <-> ADP + Carbamoyl phosphate + 2 H+ | cytosol | 2.7.2.2 | fig_511145_12_peg_2967_b2874_VBIEscCol129921_2967_ or fig_511145_12_peg_330_b0323_VBIEscCol129921_0330_ or fig_511145_12_peg_542_b0521_VBIEscCol129921_0542_ | -
Cyanate aminohydrolase | Cyanate + 3 H+ + Bicarbonate -> 2 CO2 + Ammonium | cytosol | 4.2.1.104 | fig_511145_12_peg_348_b0340_VBIEscCol129921_0348_ | -
NADH:flavorubredoxin oxidoreductase | H+ + NADH + 2 Nitric oxide -> H2O + Nitrous oxide + NAD+ | cytosol | 1.7.1.14 | fig_511145_12_peg_2801_b2710_VBIEscCol129921_2801_ or fig_511145_12_peg_2802_b2711_VBIEscCol129921_2802_ or (fig_511145_12_peg_2801_b2710_VBIEscCol129921_2801_ and fig_511145_12_peg_2802_b2711_VBIEscCol129921_2802_) | -
Nitrous oxide reductase (nadh) | H+ + Nitrous oxide + NADH -> H2O + Nitrogen + NAD+ | cytosol | 1.7.99.6 | fig_511145_12_peg_902_b0873_VBIEscCol129921_0902_ | -
Nitrate reductase (Ubiquinol-8) | Nitrate [periplasm] + Ubiquinol-8 [cytosol] -> H2O [periplasm] + Nitrite [periplasm] + Ubiquinone-8 [cytosol] | several | - | fig_511145_12_peg_2291_b2202_VBIEscCol129921_2291_ and fig_511145_12_peg_2292_b2203_VBIEscCol129921_2292_ and fig_511145_12_peg_2293_b2204_VBIEscCol129921_2293_ and fig_511145_12_peg_2294_b2205_VBIEscCol129921_2294_ and fig_511145_12_peg_2295_b2206_VBIEscCol129921_2295_ | -
Nitrite Reductase (Ubiquinole-8, periplasm) | 2 H+ [periplasm] + Nitrite [periplasm] + 3 Ubiquinol-8 [cytosol] -> 2 H2O [periplasm] + Ammonium [periplasm] + 3 Ubiquinone-8 [cytosol] | several | - | (fig_511145_12_peg_4193_b4070_VBIEscCol129921_4193_ and fig_511145_12_peg_4195_b4072_VBIEscCol129921_4195_ and fig_511145_12_peg_4196_b4073_VBIEscCol129921_4196_) or (fig_511145_12_peg_4193_b4070_VBIEscCol129921_4193_ and fig_511145_12_peg_4194_b4071_VBIEscCol129921_4194_ and fig_511145_12_peg_4195_b4072_VBIEscCol129921_4195_ and fig_511145_12_peg_4196_b4073_VBIEscCol129921_4196_) | -
Nitrite Reductase (Menaquinole-8, periplasm) | 2 H+ [periplasm] + 3 Menaquinol 8 [cytosol] + Nitrite [periplasm] -> 2 H2O [periplasm] + 3 Menaquinone 8 [cytosol] + Ammonium [periplasm] | several | - | (fig_511145_12_peg_4193_b4070_VBIEscCol129921_4193_ and fig_511145_12_peg_4195_b4072_VBIEscCol129921_4195_ and fig_511145_12_peg_4196_b4073_VBIEscCol129921_4196_) or (fig_511145_12_peg_4193_b4070_VBIEscCol129921_4193_ and fig_511145_12_peg_4194_b4071_VBIEscCol129921_4194_ and fig_511145_12_peg_4195_b4072_VBIEscCol129921_4195_ and fig_511145_12_peg_4196_b4073_VBIEscCol129921_4196_) | -
Nitrate reductase (Menaquinol-8) (periplasm) | Menaquinol 8 [cytosol] + Nitrate [periplasm] -> H2O [periplasm] + Menaquinone 8 [cytosol] + Nitrite [periplasm] | several | 1.7.99.4 | fig_511145_12_peg_2291_b2202_VBIEscCol129921_2291_ and fig_511145_12_peg_2292_b2203_VBIEscCol129921_2292_ and fig_511145_12_peg_2295_b2206_VBIEscCol129921_2295_ | -
Nitric oxide dioxygenase | NADH + 2 Nitric oxide + 2 O2 -> H+ + NAD+ + 2 Nitrate | cytosol | 1.14.12.17 | fig_511145_12_peg_2654_b2552_VBIEscCol129921_2654_ | -
Nitric oxide dioxygenase | NADPH + 2 Nitric oxide + 2 O2 -> H+ + NADP+ + 2 Nitrate | cytosol | 1.14.12.17 | fig_511145_12_peg_2654_b2552_VBIEscCol129921_2654_ | -
Phenethylamine oxidase | H2O + O2 + Phenethylamine -> Hydrogen peroxide + Ammonium + Phenylacetaldehyde | periplasm | 1.4.3.21, 1.4.3.22, 1.4.3.4 | fig_511145_12_peg_1449_b1386_VBIEscCol129921_1449_ | -
Tyramine:oxygen oxidoreductase(deaminating)(flavin-containing) (periplasm) | H2O + O2 + Tyramine -> 4-Hydroxyphenylacetaldehyde + Hydrogen peroxide + Ammonium | periplasm | 1.4.3.21, 1.4.3.22, 1.4.3.4 | fig_511145_12_peg_1449_b1386_VBIEscCol129921_1449_ | -
Ureidoglycolate hydrolase | H2O + 2 H+ + (-)-Ureidoglycolate -> CO2 + Glyoxylate + 2 Ammonium | cytosol | 3.5.1.116, 3.5.3.19 | fig_511145_12_peg_526_b0505_VBIEscCol129921_0526_ | -

Genes: fig_511145_12_peg_1449_b1386_VBIEscCol129921_1449_, fig_511145_12_peg_532_b0512_VBIEscCol129921_0532_, fig_511145_12_peg_2967_b2874_VBIEscCol129921_2967_, fig_511145_12_peg_330_b0323_VBIEscCol129921_0330_, fig_511145_12_peg_542_b0521_VBIEscCol129921_0542_, fig_511145_12_peg_348_b0340_VBIEscCol129921_0348_, fig_511145_12_peg_902_b0873_VBIEscCol129921_0902_, fig_511145_12_peg_2801_b2710_VBIEscCol129921_2801_, fig_511145_12_peg_2802_b2711_VBIEscCol129921_2802_, fig_511145_12_peg_2291_b2202_VBIEscCol129921_2291_, fig_511145_12_peg_2292_b2203_VBIEscCol129921_2292_, fig_511145_12_peg_2293_b2204_VBIEscCol129921_2293_, fig_511145_12_peg_2294_b2205_VBIEscCol129921_2294_, fig_511145_12_peg_2295_b2206_VBIEscCol129921_2295_, fig_511145_12_peg_2654_b2552_VBIEscCol129921_2654_, fig_511145_12_peg_4193_b4070_VBIEscCol129921_4193_, fig_511145_12_peg_4195_b4072_VBIEscCol129921_4195_, fig_511145_12_peg_4196_b4073_VBIEscCol129921_4196_, fig_511145_12_peg_4194_b4071_VBIEscCol129921_4194_, fig_511145_12_peg_526_b0505_VBIEscCol129921_0526_